Membrane bioenergetics in an organism or community that the file does not name
Subsystem of E3R01 (sirno/niche_expansion_data), a genome-scale metabolic model of an organism or community that the file does not name. It holds 4 reactions and 4 genes.
The model file names no subsystems; reactions are grouped by the subsystem or pathway that their identifiers have in BiGG, VMH, KEGG or MetaCyc, so a group may be only a fragment of its pathway.

reaction | equation | compartment | EC | gene rule | PMID
CYTB_B2: Menaquinol oxidase  71 protons | 2 H+ [cytosol] + 0.5 O2 [cytosol] + Menaquinol 7 [cytosol] → H2O [cytosol] + 2 H+ [extracellular space] + Menaquinone 7 [cytosol] | several | - | SEED_fig_6666666_289140_peg_1950 | -
NADH4: NADH dehydrogenase  Menaquinone 7  no proton | H+ + NADH + Menaquinone 7 → NAD+ + Menaquinol 7 | cytosol | - | SEED_fig_6666666_289140_peg_2573 | -
CYTB_B3: Menauinol oxidase  72 protons | 4 H+ [cytosol] + 0.5 O2 [cytosol] + Menaquinol 7 [cytosol] → H2O [cytosol] + 4 H+ [extracellular space] + Menaquinone 7 [cytosol] | several | - | SEED_fig_6666666_289140_peg_78 | -
NTR3B: Nitrate reductase | 2 H+ [cytosol] + Nitrate [cytosol] + Menaquinol 7 [cytosol] → H2O [cytosol] + Nitrite [cytosol] + 2 H+ [extracellular space] + Menaquinone 7 [cytosol] | several | - | SEED_fig_6666666_289140_peg_155 | -

Genes: SEED_fig_6666666_289140_peg_1950, SEED_fig_6666666_289140_peg_78, SEED_fig_6666666_289140_peg_2573, SEED_fig_6666666_289140_peg_155